One subsystem of B3R10 (sirno/niche_expansion_data), a genome-scale metabolic model of an organism or community that the file does not name: 22 reactions and 50 genes.
The model file names no subsystems; reactions are grouped by the subsystem or pathway that their identifiers have in BiGG, VMH, KEGG or MetaCyc, so a group may be only a fragment of its pathway.

- ADP [cytosol] + Phosphate [cytosol] + 4 H+ [periplasm] -> ATP [cytosol] + 3 H+ [cytosol] + H2O [cytosol]. ATP synthase (four protons for one ATP) (periplasm) (EC 3.6.3.14), encoded by (SEED_fig_6666666_304745_peg_1564 and SEED_fig_6666666_304745_peg_1565 and SEED_fig_6666666_304745_peg_1566 and SEED_fig_6666666_304745_peg_1569 and SEED_fig_6666666_304745_peg_1570) or (SEED_fig_6666666_304745_peg_1563 and SEED_fig_6666666_304745_peg_1564 and SEED_fig_6666666_304745_peg_1565 and SEED_fig_6666666_304745_peg_1566 and SEED_fig_6666666_304745_peg_1567 and SEED_fig_6666666_304745_peg_1570) or (SEED_fig_6666666_304745_peg_1563 and SEED_fig_6666666_304745_peg_1564 and SEED_fig_6666666_304745_peg_1565 and SEED_fig_6666666_304745_peg_1566 and SEED_fig_6666666_304745_peg_1567 and SEED_fig_6666666_304745_peg_1568 and SEED_fig_6666666_304745_peg_1570).
- 2 H+ [cytosol] + 0.5 O2 [cytosol] + Ubiquinol-8 [cytosol] -> H2O [cytosol] + Ubiquinone-8 [cytosol] + 2 H+ [extracellular space]. Cytochrome oxidase bd (ubiquinol-8: 2 protons), encoded by SEED_fig_6666666_304745_peg_3634 or (SEED_fig_6666666_304745_peg_3634 and SEED_fig_6666666_304745_peg_3635).
- 2 H+ [cytosol] + 0.5 O2 [cytosol] + Ubiquinol-8 [cytosol] -> H2O [cytosol] + Ubiquinone-8 [cytosol] + 2 H+ [periplasm]. Cytochrome oxidase bd (ubiquinol-8: 2 protons) (periplasm), encoded by SEED_fig_6666666_304745_peg_3634 or (SEED_fig_6666666_304745_peg_10 and SEED_fig_6666666_304745_peg_9) or (SEED_fig_6666666_304745_peg_3634 and SEED_fig_6666666_304745_peg_3635).
- 0.5 O2 + Plastoquinol -> H2O + Plastoquinone in the periplasm. Cytochrome oxidase bd (plastocianine-8  2 protons) (periplasm), no gene assigned.
- Ubiquinone-8 [cytosol] + D-Glucose [periplasm] + H2O [periplasm] -> Ubiquinol-8 [cytosol] + D-Gluconate [periplasm] + H+ [periplasm]. Glucose dehydrogenase (ubiquinone-8 as acceptor) (periplasm), encoded by SEED_fig_6666666_304745_peg_822.
- D-Lactate + Ubiquinone-8 -> Pyruvate + Ubiquinol-8 in the cytosol. D-lactate dehydrogenase, encoded by SEED_fig_6666666_304745_peg_2344.
- L-Lactate + Ubiquinone-8 -> Pyruvate + Ubiquinol-8 in the cytosol. L-Lactate dehydrogenase (ubiquinone) (EC 1.1.2.3), encoded by SEED_fig_6666666_304745_peg_2437 or SEED_fig_6666666_304745_peg_3612.
- H+ + NADPH + Ubiquinone-8 -> NADP+ + Ubiquinol-8 in the cytosol. NADPH Quinone Reductase (Ubiquinone-8), encoded by SEED_fig_6666666_304745_peg_1683.
- NAD+ + NADPH -> NADH + NADP+ in the cytosol. NAD transhydrogenase (EC 1.6.1.3), encoded by SEED_fig_6666666_304745_peg_253 or SEED_fig_6666666_304745_peg_3601 or (SEED_fig_6666666_304745_peg_2519 and SEED_fig_6666666_304745_peg_3603) or (SEED_fig_6666666_304745_peg_3601 and SEED_fig_6666666_304745_peg_3603) or (SEED_fig_6666666_304745_peg_3601 and SEED_fig_6666666_304745_peg_3602 and SEED_fig_6666666_304745_peg_3603).
- 5 H+ + 3 NADH + Nitrite -> 2 H2O + 3 NAD+ + Ammonium in the cytosol. Nitrite Reductase (NADH) (EC 1.7.1.4), encoded by SEED_fig_6666666_304745_peg_3708 or SEED_fig_6666666_304745_peg_3709 or (SEED_fig_6666666_304745_peg_3708 and SEED_fig_6666666_304745_peg_3709).
- H+ + NADPH + Ubiquinone -> NADP+ + Ubiquinol in the cytosol. QRr, encoded by SEED_fig_6666666_304745_peg_1704.
- FADH2 + Ubiquinone-8 -> FAD + Ubiquinol-8 in the cytosol. Succinate dehyrdogenase, encoded by SEED_fig_6666666_304745_peg_2867 and SEED_fig_6666666_304745_peg_2868 and SEED_fig_6666666_304745_peg_2869 and SEED_fig_6666666_304745_peg_2870.
- Ubiquinone-8 + Succinate -> Fumarate + Ubiquinol-8 in the cytosol. Succinate dehydrogenase (irreversible), encoded by (SEED_fig_6666666_304745_peg_2867 and SEED_fig_6666666_304745_peg_427) or (SEED_fig_6666666_304745_peg_427 and SEED_fig_6666666_304745_peg_428) or (SEED_fig_6666666_304745_peg_2867 and SEED_fig_6666666_304745_peg_2869 and SEED_fig_6666666_304745_peg_2870) or (SEED_fig_6666666_304745_peg_2868 and SEED_fig_6666666_304745_peg_2869 and SEED_fig_6666666_304745_peg_2870) or (SEED_fig_6666666_304745_peg_2867 and SEED_fig_6666666_304745_peg_2868 and SEED_fig_6666666_304745_peg_2869 and SEED_fig_6666666_304745_peg_2870).
- NADH [cytosol] + NADP+ [cytosol] + 2 H+ [extracellular space] -> 2 H+ [cytosol] + NAD+ [cytosol] + NADPH [cytosol]. NAD(P) transhydrogenase (EC 1.6.1.1), encoded by SEED_fig_6666666_304745_peg_3601 and SEED_fig_6666666_304745_peg_3603.
- NADH [cytosol] + NADP+ [cytosol] + 2 H+ [periplasm] -> 2 H+ [cytosol] + NAD+ [cytosol] + NADPH [cytosol]. NAD(P) transhydrogenase (periplasm) (EC 1.6.1.1), encoded by SEED_fig_6666666_304745_peg_3601 or (SEED_fig_6666666_304745_peg_3601 and SEED_fig_6666666_304745_peg_3603).
- H+ + NADPH + Oxidized thioredoxin -> NADP+ + Reduced thioredoxin in the cytosol. Thioredoxin reductase (NADPH) (EC 1.8.1.9), encoded by SEED_fig_6666666_304745_peg_1047 or SEED_fig_6666666_304745_peg_1865 or SEED_fig_6666666_304745_peg_2908 or SEED_fig_6666666_304745_peg_3402 or SEED_fig_6666666_304745_peg_90 or SEED_fig_6666666_304745_peg_924 or (SEED_fig_6666666_304745_peg_582 and SEED_fig_6666666_304745_peg_90) or (SEED_fig_6666666_304745_peg_90 and SEED_fig_6666666_304745_peg_924).
- 0.5 O2 + 2 Ferrocytochrome c C42H53FeN8O6S2 -> H2O + 2 Ferricytochrome c in the cytosol. CYO1b, encoded by (SEED_fig_6666666_304745_peg_3039 and SEED_fig_6666666_304745_peg_3041 and SEED_fig_6666666_304745_peg_3042) or (SEED_fig_6666666_304745_peg_1498 and SEED_fig_6666666_304745_peg_1499 and SEED_fig_6666666_304745_peg_1500 and SEED_fig_6666666_304745_peg_1501).
- 2 H+ [cytosol] + Ubiquinol-8 [cytosol] + 2 Ferricytochrome c [cytosol] -> Ubiquinone-8 [cytosol] + 2 H+ [periplasm] + 2 Ferrocytochrome c C42H53FeN8O6S2 [cytosol]. CYO1 KT, encoded by SEED_fig_6666666_304745_peg_2028 and SEED_fig_6666666_304745_peg_2029 and SEED_fig_6666666_304745_peg_2030.
- 2 H+ [cytosol] + Menaquinol 8 [cytosol] + 0.5 O2 [cytosol] -> H2O [cytosol] + Menaquinone 8 [cytosol] + 2 H+ [periplasm]. Cytochrome oxidase bd (menaquinol-8: 2 protons) (periplasm), encoded by SEED_fig_6666666_304745_peg_3632 or SEED_fig_6666666_304745_peg_3634 or (SEED_fig_6666666_304745_peg_3634 and SEED_fig_6666666_304745_peg_3635).
- L-Lactate + Menaquinone 8 -> Menaquinol 8 + Pyruvate in the cytosol. L-Lactate dehydrogenase (menaquinone) (EC 1.1.2.3), encoded by SEED_fig_6666666_304745_peg_2437 or SEED_fig_6666666_304745_peg_3612.
- H+ + Menaquinone 8 + NADH -> Menaquinol 8 + NAD+ in the cytosol. NADH dehydrogenase (menaquinone-8 & 0 protons), encoded by SEED_fig_6666666_304745_peg_19.
- H+ + Menaquinone 8 + NADPH -> Menaquinol 8 + NADP+ in the cytosol. NADPH Quinone Reductase (Menaquinone-8), encoded by SEED_fig_6666666_304745_peg_19.

Genes: SEED_fig_6666666_304745_peg_1564, SEED_fig_6666666_304745_peg_1565, SEED_fig_6666666_304745_peg_1566, SEED_fig_6666666_304745_peg_1569, SEED_fig_6666666_304745_peg_1570, SEED_fig_6666666_304745_peg_1563, SEED_fig_6666666_304745_peg_1567, SEED_fig_6666666_304745_peg_1568, SEED_fig_6666666_304745_peg_3039, SEED_fig_6666666_304745_peg_3041, SEED_fig_6666666_304745_peg_3042, SEED_fig_6666666_304745_peg_1498, SEED_fig_6666666_304745_peg_1499, SEED_fig_6666666_304745_peg_1500, SEED_fig_6666666_304745_peg_1501, SEED_fig_6666666_304745_peg_2028, SEED_fig_6666666_304745_peg_2029, SEED_fig_6666666_304745_peg_2030, SEED_fig_6666666_304745_peg_3634, SEED_fig_6666666_304745_peg_3635, SEED_fig_6666666_304745_peg_3632, SEED_fig_6666666_304745_peg_10, SEED_fig_6666666_304745_peg_9, SEED_fig_6666666_304745_peg_822, SEED_fig_6666666_304745_peg_2344, SEED_fig_6666666_304745_peg_2437, SEED_fig_6666666_304745_peg_3612, SEED_fig_6666666_304745_peg_19, SEED_fig_6666666_304745_peg_1683, SEED_fig_6666666_304745_peg_253, SEED_fig_6666666_304745_peg_3601, SEED_fig_6666666_304745_peg_2519, SEED_fig_6666666_304745_peg_3603, SEED_fig_6666666_304745_peg_3602, SEED_fig_6666666_304745_peg_3708, SEED_fig_6666666_304745_peg_3709, SEED_fig_6666666_304745_peg_1704, SEED_fig_6666666_304745_peg_2867, SEED_fig_6666666_304745_peg_2868, SEED_fig_6666666_304745_peg_2869, SEED_fig_6666666_304745_peg_2870, SEED_fig_6666666_304745_peg_427, SEED_fig_6666666_304745_peg_428, SEED_fig_6666666_304745_peg_1047, SEED_fig_6666666_304745_peg_1865, SEED_fig_6666666_304745_peg_2908, SEED_fig_6666666_304745_peg_3402, SEED_fig_6666666_304745_peg_90, SEED_fig_6666666_304745_peg_924, SEED_fig_6666666_304745_peg_582

Subsystem: Oxidative Phosphorylation